One subsystem of Prokaryote_Universal (emmamglass/reconstructor), a genome-scale metabolic model of an organism or community that the file does not name: 4 reactions.
The model file names no subsystems; reactions are grouped by the subsystem or pathway that their identifiers have in BiGG, VMH, KEGG or MetaCyc, so a group may be only a fragment of its pathway.

1. R364-RXN, EC 1.7.1.-
   2 H+ + 4-Nitrobenzoic acid + 2 NADH-P-OR-NOP <-> H2O + 4-hydroxylaminobenzoate + 2 NAD(P)+  (cytosol)

2. R365-RXN, EC 4.3.3.-
   H2O + H+ + 4-hydroxylaminobenzoate <-> NH3 + Protocatechuate  (cytosol)

3. R364-RXN, EC 1.7.1.-
   2 NADPH + 2 H+ + 4-Nitrobenzoic acid <-> H2O + 2 NADP + 4-hydroxylaminobenzoate  (cytosol)

4. R364-RXN, EC 1.7.1.-
   2 NADH + 2 H+ + 4-Nitrobenzoic acid <-> H2O + 2 NAD + 4-hydroxylaminobenzoate  (cytosol)

Subsystem: 4-nitrobenzoate degradation